One subsystem of AGORA2 Salmonella enterica subsp enterica serovar Enteritidis str 629164 26, a genome-scale metabolic model of Salmonella enterica subsp enterica serovar Enteritidis str 629164 26, version 2.01: 189 reactions and 26 genes (part 2 of 2).

99. anteisoheptadecanoyl-Phosphatidylglycerophosphate phosphohydrolase, EC 3.1.3.27
   Water + Phosphatidylglycerophosphate (14-methyl-hexadecanoyl, anteiso-C17) => Phosphatidylglycerol (14-methyl-hexadecanoyl, anteiso-C17) + hydrogenphosphate  (cytosol)
   Genes: SEEE6426_RS39645 or SEEE6426_RS34090

100. anteisoheptadecanoyl-CDPdiacylglycerol-serine O-phosphatidyltransferase, EC 2.7.8.8
   CDP-1,2-dianteisoheptadecanoylglycerol (14-methyl-hexadecanoyl, anteiso-C17) + L-serine => CMP + proton + Phosphatidylserine (14-methyl-hexadecanoyl, anteiso-C17)  (cytosol)
   Genes: SEEE6426_RS41575

101. anteisoheptadecanoyl-phosphatidylserine decarboxylase, EC 4.1.1.65
   proton + Phosphatidylserine (14-methyl-hexadecanoyl, anteiso-C17) => Carbon dioxide + Phosphatidylethanolamine (14-methyl-hexadecanoyl, anteiso-C17)  (cytosol)
   Genes: SEEE6426_RS29680

102. isotetradecanoyl-glycerol-3-phosphate O-acyltransferase, EC 2.3.1.15
   Glycerol 3-phosphate + proton + fa1coa,Iso-C14:0 CoA Isotetradecanoyl-CoA => 1-isotetradecanoyl-sn-glycerol 3-phosphate (12-methyl-tridecanoyl, iso-C14) + Coenzyme A  (cytosol)
   Genes: SEEE6426_RS29145 or (SEEE6426_RS44155 and SEEE6426_RS27625)

103. isotetradecanoyl-1-acylglycerol-3-phosphate O-acyltransferase, EC 2.3.1.51
   1-isotetradecanoyl-sn-glycerol 3-phosphate (12-methyl-tridecanoyl, iso-C14) + fa1coa,Iso-C14:0 CoA Isotetradecanoyl-CoA => Coenzyme A + proton + 1,2-diisotetradecanoyl-sn-glycerol 3-phosphate (12-methyl-tridecanoyl, iso-C14)  (cytosol)
   Genes: SEEE6426_RS43990

104. isotetradecanoyl-phosphatidate cytidylyltransferase, EC 2.7.7.41
   CTP + proton + 1,2-diisotetradecanoyl-sn-glycerol 3-phosphate (12-methyl-tridecanoyl, iso-C14) => CDP-1,2-diisotetradecanoylglycerol (12-methyl-tridecanoyl, iso-C14) + Diphosphate  (cytosol)
   Genes: SEEE6426_RS31895

105. isotetradecanoyl-CDPdiacylglycerolsn-glycerol-3-phosphate 3-phosphatidyltransferase, EC 2.7.8.5
   CDP-1,2-diisotetradecanoylglycerol (12-methyl-tridecanoyl, iso-C14) + Glycerol 3-phosphate => CMP + proton + Phosphatidylglycerophosphate (12-methyltridecanoyl, iso-C14)  (cytosol)
   Genes: SEEE6426_RS35340

106. isotetradecanoyl-Phosphatidylglycerophosphate phosphohydrolase, EC 3.1.3.27
   Water + Phosphatidylglycerophosphate (12-methyltridecanoyl, iso-C14) => Phosphatidylglycerol (12-methyltridecanoyl, iso-C14) + hydrogenphosphate  (cytosol)
   Genes: SEEE6426_RS39645 or SEEE6426_RS34090

107. isotetradecanoyl-CDPdiacylglycerol-serine O-phosphatidyltransferase, EC 2.7.8.8
   CDP-1,2-diisotetradecanoylglycerol (12-methyl-tridecanoyl, iso-C14) + L-serine => CMP + proton + Phosphatidylserine (12-methyl-tridecanoyl, iso-C14)  (cytosol)
   Genes: SEEE6426_RS41575

108. isotetradecanoyl-phosphatidylserine decarboxylase, EC 4.1.1.65
   proton + Phosphatidylserine (12-methyl-tridecanoyl, iso-C14) => Carbon dioxide + Phosphatidylethanolamine (12-methyl-tridecanoyl, iso-C14)  (cytosol)
   Genes: SEEE6426_RS29680

109. isopentadecanoyl-glycerol-3-phosphate O-acyltransferase, EC 2.3.1.15
   Glycerol 3-phosphate + proton + fa3coa,Iso-C15:0 CoA Isopentadecanoyl-CoA => 1-isopentadecanoyl-sn-glycerol 3-phosphate (13-methyl-tetradecanoyl, iso-C15) + Coenzyme A  (cytosol)
   Genes: SEEE6426_RS29145 or (SEEE6426_RS44155 and SEEE6426_RS27625)

110. isopentadecanoyl-1-acylglycerol-3-phosphate O-acyltransferase, EC 2.3.1.51
   1-isopentadecanoyl-sn-glycerol 3-phosphate (13-methyl-tetradecanoyl, iso-C15) + fa3coa,Iso-C15:0 CoA Isopentadecanoyl-CoA => Coenzyme A + proton + 1,2-diisopentadecanoyl-sn-glycerol 3-phosphate (13-methyl-tetradecanoyl, iso-C15)  (cytosol)
   Genes: SEEE6426_RS43990

111. isopentadecanoyl-phosphatidate cytidylyltransferase, EC 2.7.7.41
   CTP + proton + 1,2-diisopentadecanoyl-sn-glycerol 3-phosphate (13-methyl-tetradecanoyl, iso-C15) => CDP-1,2-diisopentadecanoylglycerol (13-methyl-tetradecanoyl, iso-C15) + Diphosphate  (cytosol)
   Genes: SEEE6426_RS31895

112. isopentadecanoyl-CDPdiacylglycerolsn-glycerol-3-phosphate 3-phosphatidyltransferase, EC 2.7.8.5
   CDP-1,2-diisopentadecanoylglycerol (13-methyl-tetradecanoyl, iso-C15) + Glycerol 3-phosphate => CMP + proton + Phosphatidylglycerophosphate (13-methyltetradecanoyl, iso-C15)  (cytosol)
   Genes: SEEE6426_RS35340

113. isopentadecanoyl-Phosphatidylglycerophosphate phosphohydrolase, EC 3.1.3.27
   Water + Phosphatidylglycerophosphate (13-methyltetradecanoyl, iso-C15) => Phosphatidylglycerol (13-methyltetradecanoyl, iso-C15) + hydrogenphosphate  (cytosol)
   Genes: SEEE6426_RS39645 or SEEE6426_RS34090

114. isopentadecanoyl-CDPdiacylglycerol-serine O-phosphatidyltransferase, EC 2.7.8.8
   CDP-1,2-diisopentadecanoylglycerol (13-methyl-tetradecanoyl, iso-C15) + L-serine => CMP + proton + Phosphatidylserine (13-methyl-tetradecanoyl, iso-C15)  (cytosol)
   Genes: SEEE6426_RS41575

115. isopentadecanoyl-phosphatidylserine decarboxylase, EC 4.1.1.65
   proton + Phosphatidylserine (13-methyl-tetradecanoyl, iso-C15) => Carbon dioxide + Phosphatidylethanolamine (13-methyl-tetradecanoyl, iso-C15)  (cytosol)
   Genes: SEEE6426_RS29680

116. isohexadecanoyl-glycerol-3-phosphate O-acyltransferase, EC 2.3.1.15
   Glycerol 3-phosphate + proton + fa6coa,Iso-C16:0 CoA Isohexadecanoyl-CoA => 1-isohexadecanoyl-sn-glycerol 3-phosphate (14-methyl-pentadecanoyl, iso-C16) + Coenzyme A  (cytosol)
   Genes: SEEE6426_RS29145 or (SEEE6426_RS44155 and SEEE6426_RS27625)

117. isohexadecanoyl-1-acylglycerol-3-phosphate O-acyltransferase, EC 2.3.1.51
   1-isohexadecanoyl-sn-glycerol 3-phosphate (14-methyl-pentadecanoyl, iso-C16) + fa6coa,Iso-C16:0 CoA Isohexadecanoyl-CoA => Coenzyme A + proton + 1,2-diisohexadecanoyl-sn-glycerol 3-phosphate (14-methyl-pentadecanoyl, iso-C16)  (cytosol)
   Genes: SEEE6426_RS43990

118. isohexadecanoyl-phosphatidate cytidylyltransferase, EC 2.7.7.41
   CTP + proton + 1,2-diisohexadecanoyl-sn-glycerol 3-phosphate (14-methyl-pentadecanoyl, iso-C16) => CDP-1,2-diisohexadecanoylglycerol (14-methyl-pentadecanoyl, iso-C16) + Diphosphate  (cytosol)
   Genes: SEEE6426_RS31895

119. isohexadecanoyl-CDPdiacylglycerolsn-glycerol-3-phosphate 3-phosphatidyltransferase, EC 2.7.8.5
   CDP-1,2-diisohexadecanoylglycerol (14-methyl-pentadecanoyl, iso-C16) + Glycerol 3-phosphate => CMP + proton + Phosphatidylglycerophosphate (14-methylpentadecanoyl, iso-C16)  (cytosol)
   Genes: SEEE6426_RS35340

120. isohexadecanoyl-Phosphatidylglycerophosphate phosphohydrolase, EC 3.1.3.27
   Water + Phosphatidylglycerophosphate (14-methylpentadecanoyl, iso-C16) => Phosphatidylglycerol (14-methylpentadecanoyl, iso-C16) + hydrogenphosphate  (cytosol)
   Genes: SEEE6426_RS39645 or SEEE6426_RS34090

121. isohexadecanoyl-CDPdiacylglycerol-serine O-phosphatidyltransferase, EC 2.7.8.8
   CDP-1,2-diisohexadecanoylglycerol (14-methyl-pentadecanoyl, iso-C16) + L-serine => CMP + proton + Phosphatidylserine (14-methyl-pentadecanoyl, iso-C16)  (cytosol)
   Genes: SEEE6426_RS41575

122. isohexadecanoyl-phosphatidylserine decarboxylase, EC 4.1.1.65
   proton + Phosphatidylserine (14-methyl-pentadecanoyl, iso-C16) => Carbon dioxide + Phosphatidylethanolamine (14-methyl-pentadecanoyl, iso-C16)  (cytosol)
   Genes: SEEE6426_RS29680

123. isoheptadecanoyl-glycerol-3-phosphate O-acyltransferase, EC 2.3.1.15
   Glycerol 3-phosphate + fa11coa, Iso-C17:0 CoA Isoheptadecanoyl-CoA => 1-isoheptadecanoyl-sn-glycerol 3-phosphate (15-methyl-hexadecanoyl, iso-C17) + Coenzyme A  (cytosol)
   Genes: SEEE6426_RS29145 or (SEEE6426_RS44155 and SEEE6426_RS27625)

124. isoheptadecanoyl-1-acylglycerol-3-phosphate O-acyltransferase, EC 2.3.1.51
   1-isoheptadecanoyl-sn-glycerol 3-phosphate (15-methyl-hexadecanoyl, iso-C17) + fa11coa, Iso-C17:0 CoA Isoheptadecanoyl-CoA => Coenzyme A + 1,2-diisoheptadecanoyl-sn-glycerol 3-phosphate (15-methyl-hexadecanoyl, iso-C17)  (cytosol)
   Genes: SEEE6426_RS43990

125. isoheptadecanoyl-phosphatidate cytidylyltransferase, EC 2.7.7.41
   CTP + proton + 1,2-diisoheptadecanoyl-sn-glycerol 3-phosphate (15-methyl-hexadecanoyl, iso-C17) => CDP-1,2-diisoheptadecanoylglycerol (15-methyl-hexadecanoyl, iso-C17) + Diphosphate  (cytosol)
   Genes: SEEE6426_RS31895

126. isoheptadecanoyl-CDPdiacylglycerolsn-glycerol-3-phosphate 3-phosphatidyltransferase, EC 2.7.8.5
   CDP-1,2-diisoheptadecanoylglycerol (15-methyl-hexadecanoyl, iso-C17) + Glycerol 3-phosphate => CMP + proton + Phosphatidylglycerophosphate (15-methyl-hexadecanoyl, iso-C17)  (cytosol)
   Genes: SEEE6426_RS35340

127. isoheptadecanoyl-Phosphatidylglycerophosphate phosphohydrolase, EC 3.1.3.27
   Water + Phosphatidylglycerophosphate (15-methyl-hexadecanoyl, iso-C17) => Phosphatidylglycerol (15-methyl-hexadecanoyl, iso-C17) + hydrogenphosphate  (cytosol)
   Genes: SEEE6426_RS39645 or SEEE6426_RS34090

128. isoheptadecanoyl-CDPdiacylglycerol-serine O-phosphatidyltransferase, EC 2.7.8.8
   CDP-1,2-diisoheptadecanoylglycerol (15-methyl-hexadecanoyl, iso-C17) + L-serine => CMP + proton + Phosphatidylserine (15-methyl-hexadecanoyl, iso-C17)  (cytosol)
   Genes: SEEE6426_RS41575

129. isoheptadecanoyl-phosphatidylserine decarboxylase, EC 4.1.1.65
   proton + Phosphatidylserine (15-methyl-hexadecanoyl, iso-C17) => Carbon dioxide + Phosphatidylethanolamine (15-methyl-hexadecanoyl, iso-C17)  (cytosol)
   Genes: SEEE6426_RS29680

130. Glycerol-3-Phosphate Dehydrogenase (NAD), EC 1.1.1.94
   Glycerol 3-phosphate + Nicotinamide adenine dinucleotide <=> Dihydroxyacetone phosphate + proton + Nicotinamide adenine dinucleotide - reduced  (cytosol)
   Genes: SEEE6426_RS41680

131. glycerol-3-phosphate dehydrogenase (NADP), EC 1.1.1.94
   Glycerol 3-phosphate + Nicotinamide adenine dinucleotide phosphate => Dihydroxyacetone phosphate + proton + Nicotinamide adenine dinucleotide phosphate - reduced  (cytosol)
   Genes: SEEE6426_RS41680

132. glycerol-3-phosphate dehydrogenase (ubiquinone-8), EC 1.1.99.5
   Glycerol 3-phosphate + Ubiquinone-8 => Dihydroxyacetone phosphate + Ubiquinol-8  (cytosol)
   Genes: SEEE6426_RS26940 or (SEEE6426_RS24720 and SEEE6426_RS24715)

133. glycerol-3-phosphate dehydrogenase (menaquinone-8), EC 1.1.99.5
   Glycerol 3-phosphate + Menaquinone 8 => Dihydroxyacetone phosphate + Menaquinol 8  (cytosol)
   Genes: SEEE6426_RS26940 or (SEEE6426_RS24715 and SEEE6426_RS24720)

134. glycerol-3-phosphate dehydrogenase (demethylmenaquinone-8), EC 1.1.99.5
   2-Demethylmenaquinone 8 + Glycerol 3-phosphate => 2-Demethylmenaquinol 8 + Dihydroxyacetone phosphate  (cytosol)
   Genes: SEEE6426_RS26940 or (SEEE6426_RS24715 and SEEE6426_RS24720)

135. glycerol 3 phosphate dehydrogenase FAD irreversible
   Flavin adenine dinucleotide oxidized + Glycerol 3-phosphate => Dihydroxyacetone phosphate + Flavin adenine dinucleotide reduced  (cytosol)
   Genes: SEEE6426_RS24715 or SEEE6426_RS26940 or SEEE6426_RS24720

136. Phosphatidylserine syntase (n-C14:0), EC 2.7.8.8
   CDP-1,2-ditetradecanoylglycerol + L-serine => CMP + proton + phosphatidylserine (ditetradecanoyl, n-C14:0)  (cytosol)
   Genes: SEEE6426_RS41575

137. Phosphatidylserine decarboxylase (n-C14:0), EC 4.1.1.65
   proton + phosphatidylserine (ditetradecanoyl, n-C14:0) => Carbon dioxide + phosphatidylethanolamine (ditetradecanoyl, n-C14:0)  (cytosol)
   Genes: SEEE6426_RS29680

138. 6-carboxyhexanoate-CoA ligase, EC 6.2.1.14
   ATP + Coenzyme A + Pimelate => AMP + Pimeloyl-CoA + Diphosphate  (cytosol)

139. diacylglycerol kinase (n-C12:0), EC 2.7.1.107
   1,2-Diacyl-sn-glycerol (didodecanoyl, n-C12:0) + ATP => ADP + proton + 1,2-didodecanoyl-sn-glycerol 3-phosphate  (cytosol)
   Genes: SEEE6426_RS29150

140. diacylglycerol kinase (n-C14:0), EC 2.7.1.107
   1,2-Diacyl-sn-glycerol (ditetradecanoyl, n-C14:0) + ATP => ADP + proton + 1,2-ditetradecanoyl-sn-glycerol 3-phosphate  (cytosol)
   Genes: SEEE6426_RS29150

141. diacylglycerol kinase (n-C14:1), EC 2.7.1.107
   1,2-Diacyl-sn-glycerol (ditetradec-7-enoyl, n-C14:1) + ATP => ADP + proton + 1,2-ditetradec-7-enoyl-sn-glycerol 3-phosphate  (cytosol)
   Genes: SEEE6426_RS29150

142. diacylglycerol kinase (n-C16:0), EC 2.7.1.107
   1,2-Diacyl-sn-glycerol (dihexadecanoyl, n-C16:0) + ATP => ADP + proton + 1,2-dihexadecanoyl-sn-glycerol 3-phosphate  (cytosol)
   Genes: SEEE6426_RS29150

143. diacylglycerol kinase (n-C16:1), EC 2.7.1.107
   1,2-Diacyl-sn-glycerol (dihexadec-9-enoyl, n-C16:1) + ATP => ADP + proton + 1,2-dihexadec-9-enoyl-sn-glycerol 3-phosphate  (cytosol)
   Genes: SEEE6426_RS29150

144. diacylglycerol kinase (n-C18:0), EC 2.7.1.107
   1,2-Diacyl-sn-glycerol (dioctadecanoyl, n-C18:0) + ATP => ADP + proton + 1,2-dioctadecanoyl-sn-glycerol 3-phosphate  (cytosol)
   Genes: SEEE6426_RS29150

145. diacylglycerol kinase (n-C18:1), EC 2.7.1.107
   1,2-Diacyl-sn-glycerol (dioctadec-11-enoyl, n-C18:1) + ATP => ADP + proton + 1,2-dioctadec-11-enoyl-sn-glycerol 3-phosphate  (cytosol)
   Genes: SEEE6426_RS29150

146. Glycerophosphodiester Phosphodiesterase (Glycerophosphocholine), EC 3.1.4.2, 3.1.4.46
   sn-Glycero-3-phosphocholine + Water => Choline + Glycerol 3-phosphate + proton  (cytosol)
   Genes: SEEE6426_RS26810 or SEEE6426_RS24730

147. anteisoheptadecanoyl-Diacylglycerol kinase, EC 2.7.1.107
   1,2-Dianteisoheptadecanoyl-sn-glycerol + ATP => ADP + proton + 1,2-dianteisoheptadecanoyl-sn-glycerol 3-phosphate (14-methyl-hexadecanoyl, anteiso-C17)  (cytosol)
   Genes: SEEE6426_RS29150

148. anteisopentadecanoyl-Diacylglycerol kinase, EC 2.7.1.107
   1,2-Dianteisopentadecanoyl-sn-glycerol + ATP => ADP + proton + 1,2-dianteisopentadecanoyl-sn-glycerol 3-phosphate (12-methyl-tetradecanoyl, anteiso-C15)  (cytosol)
   Genes: SEEE6426_RS29150

149. isoheptadecanoyl-Diacylglycerol kinase, EC 2.7.1.107
   1,2-Diisoheptadecanoyl-sn-glycerol + ATP => ADP + proton + 1,2-diisoheptadecanoyl-sn-glycerol 3-phosphate (15-methyl-hexadecanoyl, iso-C17)  (cytosol)
   Genes: SEEE6426_RS29150

150. isohexadecanoyl-Diacylglycerol kinase, EC 2.7.1.107
   1,2-Diisohexadecanoyl-sn-glycerol + ATP => ADP + proton + 1,2-diisohexadecanoyl-sn-glycerol 3-phosphate (14-methyl-pentadecanoyl, iso-C16)  (cytosol)
   Genes: SEEE6426_RS29150

151. isopentadecanoyl-Diacylglycerol kinase, EC 2.7.1.107
   1,2-Diisopentadecanoyl-sn-glycerol + ATP => ADP + proton + 1,2-diisopentadecanoyl-sn-glycerol 3-phosphate (13-methyl-tetradecanoyl, iso-C15)  (cytosol)
   Genes: SEEE6426_RS29150

152. isotetradecanoyl-Diacylglycerol kinase, EC 2.7.1.107
   1,2-Diisotetradecanoyl-sn-glycerol + ATP => ADP + proton + 1,2-diisotetradecanoyl-sn-glycerol 3-phosphate (12-methyl-tridecanoyl, iso-C14)  (cytosol)
   Genes: SEEE6426_RS29150

153. Lysophospholipase L1 (2-acylglycerophosphoethanolamine, n-C12:0), EC 3.1.1.5
   1-Acyl-sn-glycero-3-phosphoethanolamine (n-C12:0) + Water => laurate + sn-Glycero-3-phosphoethanolamine + proton  (cytosol)
   Genes: SEEE6426_RS36525

154. Glycerophosphodiester phosphodiesterase (Glycerophosphoethanolamine), EC 3.1.4.46
   sn-Glycero-3-phosphoethanolamine + Water => Ethanolamine + Glycerol 3-phosphate + proton  (cytosol)
   Genes: SEEE6426_RS26810 or SEEE6426_RS24730

155. Lysophospholipase L1 (2-acylglycerophosphoethanolamine, n-C14:0), EC 3.1.1.5
   1-Acyl-sn-glycero-3-phosphoethanolamine (n-C14:0) + Water => sn-Glycero-3-phosphoethanolamine + proton + tetradecanoate (n-C14:0)  (cytosol)
   Genes: SEEE6426_RS36525

156. Lysophospholipase L1 (2-acylglycerophosphoethanolamine, n-C14:1), EC 3.1.1.5
   1-Acyl-sn-glycero-3-phosphoethanolamine (n-C14:1) + Water => sn-Glycero-3-phosphoethanolamine + proton + tetradecenoate (n-C14:1)  (cytosol)
   Genes: SEEE6426_RS36525

157. Lysophospholipase L1 (2-acylglycerophosphoethanolamine, n-C16:0), EC 3.1.1.5
   1-Acyl-sn-glycero-3-phosphoethanolamine (n-C16:0) + Water => sn-Glycero-3-phosphoethanolamine + proton + Hexadecanoate (n-C16:0)  (cytosol)
   Genes: SEEE6426_RS36525

158. Lysophospholipase L1 (2-acylglycerophosphoethanolamine, n-C16:1), EC 3.1.1.5
   1-Acyl-sn-glycero-3-phosphoethanolamine (n-C16:1) + Water => sn-Glycero-3-phosphoethanolamine + proton + Hexadecenoate (n-C16:1)  (cytosol)
   Genes: SEEE6426_RS36525

159. Lysophospholipase L1 (2-acylglycerophosphoethanolamine, n-C18:0), EC 3.1.1.5
   1-Acyl-sn-glycero-3-phosphoethanolamine (n-C18:0) + Water => sn-Glycero-3-phosphoethanolamine + proton + octadecanoate (n-C18:0)  (cytosol)
   Genes: SEEE6426_RS36525

160. Lysophospholipase L1 (2-acylglycerophosphoethanolamine, n-C18:1), EC 3.1.1.5
   1-Acyl-sn-glycero-3-phosphoethanolamine (n-C18:1) + Water => sn-Glycero-3-phosphoethanolamine + proton + octadecenoate (n-C18:1)  (cytosol)
   Genes: SEEE6426_RS36525

161. Lysophospholipase L1 (2-acylglycerophosphoglycerol, n-C12:0), EC 3.1.1.5
   1-Acyl-sn-glycero-3-phosphoglycerol (n-C12:0) + Water => laurate + Glycerophosphoglycerol + proton  (cytosol)
   Genes: SEEE6426_RS36525

162. Glycerophosphodiester phosphodiesterase (Glycerophosphoglycerol), EC 3.1.4.46
   Glycerophosphoglycerol + Water => Glycerol 3-phosphate + Glycerol + proton  (cytosol)
   Genes: SEEE6426_RS26810 or SEEE6426_RS24730

163. Lysophospholipase L1 (2-acylglycerophosphoglycerol, n-C14:0), EC 3.1.1.5
   1-Acyl-sn-glycero-3-phosphoglycerol (n-C14:0) + Water => Glycerophosphoglycerol + proton + tetradecanoate (n-C14:0)  (cytosol)
   Genes: SEEE6426_RS36525

164. Lysophospholipase L1 (2-acylglycerophosphoglycerol, n-C14:1), EC 3.1.1.5
   1-Acyl-sn-glycero-3-phosphoglycerol (n-C14:1) + Water => Glycerophosphoglycerol + proton + tetradecenoate (n-C14:1)  (cytosol)
   Genes: SEEE6426_RS36525

165. Lysophospholipase L1 (2-acylglycerophosphoglycerol, n-C16:0), EC 3.1.1.5
   1-Acyl-sn-glycero-3-phosphoglycerol (n-C16:0) + Water => Glycerophosphoglycerol + proton + Hexadecanoate (n-C16:0)  (cytosol)
   Genes: SEEE6426_RS36525

166. Lysophospholipase L1 (2-acylglycerophosphoglycerol, n-C16:1), EC 3.1.1.5
   1-Acyl-sn-glycero-3-phosphoglycerol (n-C16:1) + Water => Glycerophosphoglycerol + proton + Hexadecenoate (n-C16:1)  (cytosol)
   Genes: SEEE6426_RS36525

167. Lysophospholipase L1 (2-acylglycerophosphoglycerol, n-C18:0), EC 3.1.1.5
   1-Acyl-sn-glycero-3-phosphoglycerol (n-C18:0) + Water => Glycerophosphoglycerol + proton + octadecanoate (n-C18:0)  (cytosol)
   Genes: SEEE6426_RS36525

168. Lysophospholipase L1 (2-acylglycerophosphoglycerol, n-C18:1), EC 3.1.1.5
   1-Acyl-sn-glycero-3-phosphoglycerol (n-C18:1) + Water => Glycerophosphoglycerol + proton + octadecenoate (n-C18:1)  (cytosol)
   Genes: SEEE6426_RS36525

169. Lysophospholipase L2 (2-acylglycerophosphotidate, n-C12:0), EC 3.1.1.5
   2-dodecanoyl-sn-glycerol 3-phosphate + Water => laurate + Glycerol 3-phosphate + 2 proton  (cytosol)
   Genes: SEEE6426_RS36525

170. Lysophospholipase L2 (2-acylglycerophosphotidate, n-C14:0), EC 3.1.1.5
   2-tetradecanoyl-sn-glycerol 3-phosphate + Water => Glycerol 3-phosphate + 2 proton + tetradecanoate (n-C14:0)  (cytosol)
   Genes: SEEE6426_RS36525

171. Lysophospholipase L2 (2-acylglycerophosphotidate, n-C14:1), EC 3.1.1.5
   2-tetradec-7-enoyl-sn-glycerol 3-phosphate + Water => Glycerol 3-phosphate + 2 proton + tetradecenoate (n-C14:1)  (cytosol)
   Genes: SEEE6426_RS36525

172. Lysophospholipase L2 (2-acylglycerophosphotidate, n-C16:0), EC 3.1.1.5
   2-hexadecanoyl-sn-glycerol 3-phosphate + Water => Glycerol 3-phosphate + 2 proton + Hexadecanoate (n-C16:0)  (cytosol)
   Genes: SEEE6426_RS36525

173. Lysophospholipase L2 (2-acylglycerophosphotidate, n-C16:1), EC 3.1.1.5
   2-hexadec-9-enoyl-sn-glycerol 3-phosphate + Water => Glycerol 3-phosphate + 2 proton + Hexadecenoate (n-C16:1)  (cytosol)
   Genes: SEEE6426_RS36525

174. Lysophospholipase L2 (2-acylglycerophosphotidate, n-C18:0), EC 3.1.1.5
   2-octadecanoyl-sn-glycerol 3-phosphate + Water => Glycerol 3-phosphate + 2 proton + octadecanoate (n-C18:0)  (cytosol)
   Genes: SEEE6426_RS36525

175. Lysophospholipase L2 (2-acylglycerophosphotidate, n-C18:1), EC 3.1.1.5
   2-octadec-11-enoyl-sn-glycerol 3-phosphate + Water => Glycerol 3-phosphate + 2 proton + octadecenoate (n-C18:1)  (cytosol)
   Genes: SEEE6426_RS36525

176. Lysophospholipase L2 (2-acylglycerophosphoethanolamine, n-C12:0), EC 3.1.1.5
   2-Acyl-sn-glycero-3-phosphoethanolamine (n-C12:0) + Water => laurate + sn-Glycero-3-phosphoethanolamine + proton  (cytosol)
   Genes: SEEE6426_RS36525

177. Lysophospholipase L2 (2-acylglycerophosphoethanolamine, n-C14:0), EC 3.1.1.5
   2-Acyl-sn-glycero-3-phosphoethanolamine (n-C14:0) + Water => sn-Glycero-3-phosphoethanolamine + proton + tetradecanoate (n-C14:0)  (cytosol)
   Genes: SEEE6426_RS36525

178. Lysophospholipase L2 (2-acylglycerophosphoethanolamine, n-C14:1), EC 3.1.1.5
   2-Acyl-sn-glycero-3-phosphoethanolamine (n-C14:1) + Water => sn-Glycero-3-phosphoethanolamine + proton + tetradecenoate (n-C14:1)  (cytosol)
   Genes: SEEE6426_RS36525

179. Lysophospholipase L2 (2-acylglycerophosphoethanolamine, n-C16:0), EC 3.1.1.5
   2-Acyl-sn-glycero-3-phosphoethanolamine (n-C16:0) + Water => sn-Glycero-3-phosphoethanolamine + proton + Hexadecanoate (n-C16:0)  (cytosol)
   Genes: SEEE6426_RS36525

180. Lysophospholipase L2 (2-acylglycerophosphoethanolamine, n-C16:1), EC 3.1.1.5
   2-Acyl-sn-glycero-3-phosphoethanolamine (n-C16:1) + Water => sn-Glycero-3-phosphoethanolamine + proton + Hexadecenoate (n-C16:1)  (cytosol)
   Genes: SEEE6426_RS36525

181. Lysophospholipase L2 (2-acylglycerophosphoethanolamine, n-C18:0), EC 3.1.1.5
   2-Acyl-sn-glycero-3-phosphoethanolamine (n-C18:0) + Water => sn-Glycero-3-phosphoethanolamine + proton + octadecanoate (n-C18:0)  (cytosol)
   Genes: SEEE6426_RS36525

182. Lysophospholipase L2 (2-acylglycerophosphoethanolamine, n-C18:1), EC 3.1.1.5
   2-Acyl-sn-glycero-3-phosphoethanolamine (n-C18:1) + Water => sn-Glycero-3-phosphoethanolamine + proton + octadecenoate (n-C18:1)  (cytosol)
   Genes: SEEE6426_RS36525

183. Lysophospholipase L2 (2-acylglycerophosphoglycerol, n-C12:0), EC 3.1.1.5
   2-Acyl-sn-glycero-3-phosphoglycerol (n-C12:0) + Water => laurate + Glycerophosphoglycerol + proton  (cytosol)
   Genes: SEEE6426_RS36525

184. Lysophospholipase L2 (2-acylglycerophosphoglycerol, n-C14:0), EC 3.1.1.5
   2-Acyl-sn-glycero-3-phosphoglycerol (n-C14:0) + Water => Glycerophosphoglycerol + proton + tetradecanoate (n-C14:0)  (cytosol)
   Genes: SEEE6426_RS36525

185. Lysophospholipase L2 (2-acylglycerophosphoglycerol, n-C14:1), EC 3.1.1.5
   2-Acyl-sn-glycero-3-phosphoglycerol (n-C14:1) + Water => Glycerophosphoglycerol + proton + tetradecenoate (n-C14:1)  (cytosol)
   Genes: SEEE6426_RS36525

186. Lysophospholipase L2 (2-acylglycerophosphoglycerol, n-C16:0), EC 3.1.1.5
   2-Acyl-sn-glycero-3-phosphoglycerol (n-C16:0) + Water => Glycerophosphoglycerol + proton + Hexadecanoate (n-C16:0)  (cytosol)
   Genes: SEEE6426_RS36525

187. Lysophospholipase L2 (2-acylglycerophosphoglycerol, n-C16:1), EC 3.1.1.5
   2-Acyl-sn-glycero-3-phosphoglycerol (n-C16:1) + Water => Glycerophosphoglycerol + proton + Hexadecenoate (n-C16:1)  (cytosol)
   Genes: SEEE6426_RS36525

188. Lysophospholipase L2 (2-acylglycerophosphoglycerol, n-C18:0), EC 3.1.1.5
   2-Acyl-sn-glycero-3-phosphoglycerol (n-C18:0) + Water => Glycerophosphoglycerol + proton + octadecanoate (n-C18:0)  (cytosol)
   Genes: SEEE6426_RS36525

189. Lysophospholipase L2 (2-acylglycerophosphoglycerol, n-C18:1), EC 3.1.1.5
   2-Acyl-sn-glycero-3-phosphoglycerol (n-C18:1) + Water => Glycerophosphoglycerol + proton + octadecenoate (n-C18:1)  (cytosol)
   Genes: SEEE6426_RS36525

Subsystem: Glycerophospholipid metabolism